One subsystem of AGORA2 Lactobacillus fermentum ATCC 14931, a genome-scale metabolic model of Lactobacillus fermentum ATCC 14931, version 2.01: 5 reactions and 3 genes.
Reactions are grouped by the subsystem they have in other AGORA2 strains.

reaction | equation | compartment | EC | gene rule | PMID
a-galactosidase (stachyose) | H2O + Stachyose ⇌ D-Galactose + Raffinose | cytoplasm | 3.2.1.22 | 525325.3.peg.568 | -
Raffinose galactohydrolase | H2O + Raffinose → D-Galactose + Sucrose | cytoplasm | 3.2.1.22 | 525325.3.peg.568 | -
sucrose hydrolyzing enzyme | H2O + Sucrose → D-Fructose + D-glucose | cytoplasm | 3.2.1.26 | 525325.3.peg.524 | -
raffinose hydrolyzing enzyme | H2O + Raffinose → D-Fructose + Melibiose | cytoplasm | 3.2.1.26 | 525325.3.peg.54 | -
a-galactosidase (melibiose) | H2O + Melibiose → D-Galactose + D-glucose | cytoplasm | 3.2.1.22 | 525325.3.peg.568 | -

Subsystem: Plant polysaccharide degradation